Anaplerotic Reactions in Pediococcus acidilactici ZPA017
Subsystem of EMBL GEMs Pediococcus acidilactici ZPA017, a genome-scale metabolic model of Pediococcus acidilactici ZPA017. It holds 3 reactions and 3 genes.
The model file names no subsystems; reactions are grouped by the subsystem or pathway that their identifiers have in BiGG, VMH, KEGG or MetaCyc, so a group may be only a fragment of its pathway.

1. Malic enzyme (NAD) (ME1), EC 1.1.1.39
   L-Malate + NAD+ => CO2 + NADH + Pyruvate  (cytosol)
   Genes: WP_081335300.1

2. Inorganic diphosphatase (PPA), EC 3.6.1.1
   H2O + Diphosphate => H+ + 2 Phosphate  (cytosol)
   Genes: I6H64_RS07815 [WP_002830210_1] or I6H64_RS03585 [WP_005916961_1]

3. Inorganic triphosphatase (PPA2), EC 3.6.1.25
   H2O + Inorganic triphosphate => H+ + Phosphate + Diphosphate  (cytosol)
   Genes: I6H64_RS07815 [WP_002830210_1]